One subsystem of Model Exported from COBRA Toolbox (emilpaulitz/PCM), a genome-scale metabolic model of an organism or community that the file does not name: 4 reactions and 2 genes.

1. (S)-malate:NAD+ oxidoreductase, EC 1.1.1.37
   Malate + NAD+ + 0.0020638 prot_G00930 → NADH + Oxaloacetate + H+, proton  (chloroplast)
   Genes: ATws_4_3G42980

2. (S)-malate:NAD+ oxidoreductase (reversible), EC 1.1.1.37
   NADH + Oxaloacetate + H+, proton + 0.00214358 prot_G00930 → Malate + NAD+  (chloroplast)
   Genes: ATws_4_3G42980

3. (S)-malate:NADP+ oxidoreductase, EC 1.1.1.82
   NADP+ + Malate + 0.00736568 prot_G01543 → NADPH + Oxaloacetate + H+, proton  (chloroplast)
   Genes: ATws_4_5G56780

4. (S)-malate:NADP+ oxidoreductase (reversible), EC 1.1.1.82
   NADPH + Oxaloacetate + H+, proton + 0.00736568 prot_G01543 → NADP+ + Malate  (chloroplast)
   Genes: ATws_4_5G56780

Subsystem: MetaCyc:malate-oxaloacetate shuttle II